AGORA2 Escherichia coli O104 H4 str 11 4404: Plant polysaccharide degradation
Organism: Escherichia coli O104 H4 str 11 4404
6 reactions and 6 genes.

reaction | equation | compartment | EC | gene rule | PMID
UDP-apiose:apigenin 7-O-beta-D-glucoside 2-O-beta-D-apiofuranosyltransferase | Apigenin 7-O-beta-D-glucoside + UDP-apiose <=> Apigenin 7-O-[beta-D-apiosyl-(1->2)-beta-D-glucoside] + H+ + UDP | cytosol | - | EUHG_RS07520 | -
ATP:L-arabinose 1-phosphotransferase | L-arabinose + ATP <=> ADP + beta-L-Arabinose 1-phosphate | cytosol | - | WP_000144117.1 or EUHG_RS12185 | -
a-galactosidase (melibiose) | H2O + Melibiose => D-Galactose + D-glucose | cytosol | 3.2.1.22 | EUHG_RS11100 | -
a-galactosidase (stachyose) | H2O + Stachyose <=> D-Galactose + Raffinose | cytosol | 3.2.1.22 | EUHG_RS11100 | -
Raffinose galactohydrolase | H2O + Raffinose => D-Galactose + Sucrose | cytosol | 3.2.1.22 | EUHG_RS11100 | -
sucrose hydrolyzing enzyme | H2O + Sucrose => D-Fructose + D-glucose | cytosol | 3.2.1.26 | WP_000649004.1 or EUHG_RS06055 | -